A KEGG organism pathway
Organism: Burkholderia sp. THE68 (Prokaryotes > Bacteria > Betaproteobacteria > Burkholderia)
Genes are placed on KEGG's reference pathway by orthology. The organism may not use every step.
Only part of this genome's gene assignments is listed here.

[Reaction sequence 1]
(1) L-Aspartate => 4-Phospho-L-aspartate. ATP + L-Aspartate <=> ADP + 4-Phospho-L-aspartate (R00480, EC 2.7.2.4). Catalysed by aspartate kinase: ask (BTHE68_16040).
(2) 4-Phospho-L-aspartate => L-Aspartate 4-semialdehyde. L-Aspartate 4-semialdehyde + Orthophosphate + NADP+ <=> 4-Phospho-L-aspartate + NADPH + H+ (R02291, EC 1.2.1.11). Catalysed by aspartate-semialdehyde dehydrogenase: asd (BTHE68_27690).
(3) L-Aspartate 4-semialdehyde <=> L-Homoserine. L-Homoserine + NAD+ <=> L-Aspartate 4-semialdehyde + NADH + H+ (R01773, EC 1.1.1.3). Catalysed by homoserine dehydrogenase: hom (BTHE68_11940). Alternatively: L-Homoserine + NADP+ <=> L-Aspartate 4-semialdehyde + NADPH + H+ (R01775, EC 1.1.1.3). Catalysed by homoserine dehydrogenase: hom.
(4) L-Homoserine => O-Phospho-L-homoserine. ATP + L-Homoserine <=> ADP + O-Phospho-L-homoserine (R01771, EC 2.7.1.39). Catalysed by homoserine kinase type II: thrB (BTHE68_28230).
(5) O-Phospho-L-homoserine => L-Threonine. O-Phospho-L-homoserine + H2O <=> L-Threonine + Orthophosphate (R01466, EC 4.2.3.1). Catalysed by threonine synthase: thrC (BTHE68_11950).

[Reaction sequence 2 (genes listed for only part of it)]
(1) Betaine => N,N-Dimethylglycine. Reaction R13016.
(2) N,N-Dimethylglycine => Sarcosine. N,N-Dimethylglycine + 2 Oxidized ferredoxin + H2O <=> Sarcosine + Formaldehyde + 2 Reduced ferredoxin + 2 H+ (R13028, EC 1.5.7.3). Catalysed by N,N-dimethylglycine/sarcosine dehydrogenase ferredoxin subunit: BTHE68_26850.
(3) Sarcosine => Glycine. Sarcosine + H2O + Oxygen <=> Glycine + Formaldehyde + Hydrogen peroxide (R00610, EC 1.5.3.1). Catalysed by sarcosine oxidase, subunit alpha: soxA (BTHE68_26720); sarcosine oxidase, subunit beta: soxB_1 (BTHE68_26700); sarcosine oxidase, subunit delta: soxD (BTHE68_26710); sarcosine oxidase, subunit gamma: soxG (BTHE68_26730). Alternatively: Sarcosine + Tetrahydrofolate + Oxygen <=> Glycine + 5,10-Methylenetetrahydrofolate + Hydrogen peroxide (R12967, EC 1.5.3.24). Catalysed by sarcosine oxidase, subunit alpha: soxA; sarcosine oxidase, subunit beta: soxB_1; sarcosine oxidase, subunit delta: soxD; sarcosine oxidase, subunit gamma: soxG. Alternatively: Sarcosine + 2 Oxidized ferredoxin + H2O <=> Glycine + Formaldehyde + 2 Reduced ferredoxin + 2 H+ (R13029, EC 1.5.7.3). Catalysed by N,N-dimethylglycine/sarcosine dehydrogenase ferredoxin subunit: BTHE68_26850.
(4) Glycine <=> L-Serine. 5,10-Methylenetetrahydrofolate + Glycine + H2O <=> Tetrahydrofolate + L-Serine (R00945, EC 2.1.2.1). Catalysed by glycine hydroxymethyltransferase: glyA1_1 (BTHE68_20580), glyA1_2 (BTHE68_53120), glyA2 (BTHE68_69680).
(5) L-Serine => Pyruvate. L-Serine <=> Pyruvate + Ammonia (R00220, EC 4.3.1.17, 4.3.1.19). Catalysed by L-serine dehydratase: sdaA (BTHE68_24900), sdaB (BTHE68_26690); threonine dehydratase: BTHE68_35380.

[Reaction sequence 3]
(1) Glycine + Lipoylprotein <=> [Protein]-S8-aminomethyldihydrolipoyllysine + CO2 (R03425, EC 1.4.4.2). Catalysed by glycine cleavage system P protein (glycine dehydrogenase): gcvP (BTHE68_24920).
(2) [Protein]-S8-aminomethyldihydrolipoyllysine + Tetrahydrofolate <=> Dihydrolipoylprotein + 5,10-Methylenetetrahydrofolate + Ammonia (R04125, EC 2.1.2.10). Catalysed by glycine cleavage system T protein (aminomethyltransferase): gcvT (BTHE68_24940).
(3) Dihydrolipoylprotein => Lipoylprotein. Dihydrolipoylprotein + NAD+ <=> Lipoylprotein + NADH + H+ (R03815, EC 1.8.1.4). Catalysed by dihydrolipoyl dehydrogenase: odhL_1 (BTHE68_14960).
(4) From the substrate of step 2: Glycine + Tetrahydrofolate => Ammonia + 5,10-Methylenetetrahydrofolate. Glycine + Tetrahydrofolate + NAD+ <=> 5,10-Methylenetetrahydrofolate + Ammonia + CO2 + NADH + H+ (R01221, EC 1.4.1.27). Catalysed by glycine cleavage system P protein (glycine dehydrogenase): gcvP; dihydrolipoyl dehydrogenase: odhL_1; glycine cleavage system T protein (aminomethyltransferase): gcvT; glycine cleavage system H protein: gcvH (BTHE68_24930).

[Further reactions]
3-Phosphonooxypyruvate <=> O-Phospho-L-serine. O-Phospho-L-serine + 2-Oxoglutarate <=> 3-Phosphonooxypyruvate + L-Glutamate (R04173, EC 2.6.1.52). Catalysed by phosphoserine aminotransferase: serC (BTHE68_18730).
Glycine <=> L-2-Amino-3-oxobutanoic acid. Acetyl-CoA + Glycine <=> CoA + L-2-Amino-3-oxobutanoic acid (R00371, EC 2.3.1.29). Catalysed by glycine C-acetyltransferase: kbl (BTHE68_41760).
Glycine <=> Glyoxylate. Glycine + 2-Oxoglutarate <=> Glyoxylate + L-Glutamate (R00372, EC 2.6.1.44). Catalysed by alanine-glyoxylate transaminase / serine-glyoxylate transaminase / serine-pyruvate transaminase: BTHE68_40390.
L-Threonine => 2-Oxobutanoate. L-Threonine <=> 2-Oxobutanoate + Ammonia (R00996, EC 4.3.1.19). Catalysed by threonine dehydratase: BTHE68_35380.
L-Threonine => L-2-Amino-3-oxobutanoic acid. L-Threonine + NAD+ <=> L-2-Amino-3-oxobutanoic acid + NADH + H+ (R01465, EC 1.1.1.103). Catalysed by threonine 3-dehydrogenase: tdh (BTHE68_41750).
L-Serine <=> Hydroxypyruvate. L-Serine + Pyruvate <=> Hydroxypyruvate + L-Alanine (R00585, EC 2.6.1.51). Catalysed by alanine-glyoxylate transaminase / serine-glyoxylate transaminase / serine-pyruvate transaminase: BTHE68_40390.
L-Serine <=> Glycine. L-Serine + Glyoxylate <=> Hydroxypyruvate + Glycine (R00588, EC 2.6.1.45). Catalysed by alanine-glyoxylate transaminase / serine-glyoxylate transaminase / serine-pyruvate transaminase: BTHE68_40390.
L-Serine => L-Tryptophan. L-Serine + Indoleglycerol phosphate <=> L-Tryptophan + D-Glyceraldehyde 3-phosphate + H2O (R02722, EC 4.2.1.20). Catalysed by tryptophan synthase alpha chain: trpA (BTHE68_27750).
D-Glycerate => 2-Phospho-D-glycerate. D-Glycerate + ATP <=> 2-Phospho-D-glycerate + ADP (R08572, EC 2.7.1.165). Catalysed by glycerate 2-kinase: BTHE68_12200, glxK (BTHE68_41040).
2-Phospho-D-glycerate <=> 3-Phospho-D-glycerate (R01518, EC 5.4.2.11). Catalysed by 2,3-bisphosphoglycerate-dependent phosphoglycerate mutase: gpmA (BTHE68_01870).

The pathway described above: Glycine, serine and threonine metabolism - Burkholderia sp. THE68
KEGG pathway burt00260
Class: Metabolism > Amino acid metabolism

[Modules complete in this genome]
Threonine biosynthesis, aspartate => homoserine => threonine (M00018)
Glycine cleavage system (M00621)
Betaine degradation, bacteria, betaine => pyruvate (M00975)
